One subsystem of AGORA2 Campylobacter jejuni subsp jejuni 2008 1025, a genome-scale metabolic model of Campylobacter jejuni subsp jejuni 2008 1025, version 2.01: 9 reactions and 13 genes.

reaction | equation | compartment | EC | gene rule | PMID
gluconate 2-dehydrogenase (acceptor) | FAD + D-gluconate → 2-Dehydro-D-gluconate + FADH2 | cytosol | 1.1.99.3 | CJE145_RS06600 | -
Sedoheptulose 1,7-bisphosphate D-glyceraldehyde-3-phosphate-lyase | Sedoheptulose 1,7-bisphosphate ⇌ Dihydroxyacetone phosphate + D-Erythrose 4-phosphate | cytosol | 4.1.2.13 | CJE145_RS03750 | -
Transaldolase | Glyceraldehyde 3-phosphate + Sedoheptulose 7-phosphate ⇌ D-Erythrose 4-phosphate + D-Fructose 6-phosphate | cytosol | 2.2.1.2 | 889250.3.232_41.peg | -
Transketolase | D-Erythrose 4-phosphate + D-xylulose 5-phosphate(2-) ⇌ D-Fructose 6-phosphate + Glyceraldehyde 3-phosphate | cytosol | 2.2.1.1 | 889250.3.785_42.peg | -
D-xylulose-5-phosphate:thiamin diphosphate glycolaldehydetransferase | H+ + Thiamine diphosphate + D-xylulose 5-phosphate(2-) ⇌ alpha,beta-Dihydroxyethyl-ThDP + Glyceraldehyde 3-phosphate | cytosol | - | WP_002858717.1 | -
Transketolase | alpha-D-Ribose 5-phosphate + D-xylulose 5-phosphate(2-) ⇌ Glyceraldehyde 3-phosphate + Sedoheptulose 7-phosphate | cytosol | 2.2.1.1 | 889250.3.785_42.peg | -
Phosphoribosylpyrophosphate Synthetase | ATP + alpha-D-Ribose 5-phosphate ⇌ AMP + H+ + 5-Phospho-alpha-D-ribose 1-diphosphate | cytosol | 2.7.6.1 | WP_002853293.1 or CJE145_RS08685 | -
Ribose-5-Phosphate Isomerase | alpha-D-Ribose 5-phosphate ⇌ D-ribulose 5-phosphate(2-) | cytosol | 5.3.1.6 | CJE145_RS08720 or WP_002853308.1 | -
Ribulose 5-Phosphate 3-Epimerase | D-ribulose 5-phosphate(2-) ⇌ D-xylulose 5-phosphate(2-) | cytosol | 5.1.3.1 | (CJE145_RS08230 or WP_002858571.1) or (CJE145_RS06170 or WP_002889981.1) | -

Genes: CJE145_RS06600, CJE145_RS03750, WP_002853293.1, CJE145_RS08685, CJE145_RS08230, WP_002858571.1, CJE145_RS06170, WP_002889981.1, CJE145_RS08720, WP_002853308.1, 889250.3.232_41.peg, WP_002858717.1, 889250.3.785_42.peg

Subsystem: Pentose phosphate pathway